Path2Models BMID000000142221: Atrazine degradation
Organism: Corynebacterium pseudotuberculosis (strain 1002)
1 reaction and 3 genes.
The model assigns no subsystems; reactions are grouped by the KEGG pathway of their KEGG reaction, so a group may be only a fragment of its pathway. Arrows are two-way because the pipeline did not curate directions.

- 2 H(+) + urea + H2O ⇌ CO(2) + 2 NH4(+) in the intracellular. Urea amidohydrolase (EC 3.5.1.5), encoded by Cp1002_1919 or Cp1002_1920 or Cp1002_1921.